Proteasome - Halomicrobium sp. ZPS1
KEGG pathway hazp03050
Organism: Halomicrobium sp. ZPS1 (Prokaryotes > Archaea > Methanobacteriota > Halomicrobium)
Projected from a reference pathway through KEGG orthologs, so not all of it need apply to this organism.
Only part of this genome's gene assignments is listed here.
Class: Genetic Information Processing > Folding, sorting and degradation

The proteasome is a protein-destroying apparatus involved in many essential cellular functions, such as regulation of cell cycle, cell differentiation, signal transduction pathways, antigen processing for appropriate immune responses, stress signaling, inflammatory responses, and apoptosis. It is capable of degrading a variety of cellular proteins in a rapid and timely fashion and most substrate proteins are modified by ubiquitin before their degradation by the proteasome. The proteasome is a large protein complex consisting of a proteolytic core called the 20S particle and ancillary factors that regulate its activity in various ways. The most common form is the 26S proteasome containing one 20S core particle and two 19S regulatory particles that enable the proteasome to degrade ubiquitinated proteins by an ATP-dependent mechanism. Another form is the immunoproteasome containing two 11S regulatory particles, PA28 alpha and PA28 beta, which are induced by interferon gamma under the conditions of intensified immune response. Other regulatory particles include PA28 gamma and PA200. Although PA28 gamma also belongs to a family of activators of the 20S proteasome, it is localized within the nucleus and forms a homoheptamer. PA28 gamma has been implicated in the regulation of cell cycle progression and apoptosis. PA200 has been identified as a large nuclear protein that stimulates proteasomal hydrolysis of peptides.

Genes
psmA (GBQ70_03420): proteasome alpha subunit [K03432; EC 3.4.25.1]
psmA (GBQ70_15155): proteasome alpha subunit [K03432; EC 3.4.25.1]
psmB (GBQ70_03415): proteasome beta subunit [K03433; EC 3.4.25.1]
